Polyprenyl Metabolism in an organism or community that the file does not name
Subsystem of SRR9274778.asm1 (Gibbons-Lab/2021_microbiome_course_data), a genome-scale metabolic model of an organism or community that the file does not name. It holds 6 reactions and 4 genes.
The model file names no subsystems; reactions are grouped by the subsystem or pathway that their identifiers have in BiGG, VMH, KEGG or MetaCyc, so a group may be only a fragment of its pathway.

1. HMEDS
   2-C-methyl-D-erythritol 2,4-cyclodiphosphate + 2 Reduced ferredoxin => 2 Oxidized ferredoxin + H2O + Hmbpp c  (cytosol)
   Genes: k141_88_16

2. HMEDR
   2 H+ + Hmbpp c + NADH => H2O + Isopentenyl diphosphate + NAD+  (cytosol)
   Genes: k141_131_254

3. Decaprenyl synthase (DPPS), EC 2.5.1.91
   Farnesyl diphosphate + 7 Isopentenyl diphosphate => All trans Decaprenyl diphosphate + 7 Diphosphate  (cytosol)
   Genes: k141_221_11 or k141_35_30

4. Undecaprenyl-diphosphate synthase (UDPDPS)
   All trans Decaprenyl diphosphate + Isopentenyl diphosphate + H+ => Diphosphate + Undecaprenyl diphosphate  (cytosol)
   Genes: k141_221_11

5. IPDPUDCT
   Geranylgeranyl diphosphate + 7 Isopentenyl diphosphate + H+ => 7 Diphosphate + Undecaprenyl diphosphate  (cytosol)
   Genes: k141_221_11

6. 2C-methyl-D-erythritol 2,4 cyclodiphosphate dehydratase (MECDPDH)
   2-C-methyl-D-erythritol 2,4-cyclodiphosphate + H+ => 1-hydroxy-2-methyl-2-(E)-butenyl 4-diphosphate + H2O  (cytosol)
   Genes: k141_88_16

Genes: k141_221_11, k141_35_30, k141_131_254, k141_88_16